# Microbial metabolism in diverse environments - Azospirillum sp. TSH100 (part 2 of 3)
KEGG pathway azs01120
Organism: Azospirillum sp. TSH100 (Prokaryotes > Bacteria > Alphaproteobacteria > Azospirillum)
Genes are placed on KEGG's reference pathway by orthology. The organism may not use every step.

Further reactions:
  2-Hydroxy-5-methyl-cis,cis-muconate <=> 2-Oxo-5-methyl-cis-muconate (R05389, EC 5.3.2.6). Catalysed by 4-oxalocrotonate tautomerase: E6C72_10740, E6C72_29525.
  Oxaloacetate + Acetyl-CoA <=> Citrate. Citrate + CoA <=> Acetyl-CoA + H2O + Oxaloacetate (R00351, EC 2.3.3.1). Catalysed by citrate synthase: gltA (E6C72_11230), gltA (E6C72_29760).
  Isocitrate <=> Oxalosuccinate. Isocitrate + NADP+ <=> Oxalosuccinate + NADPH + H+ (R01899, EC 1.1.1.42). Catalysed by isocitrate dehydrogenase: E6C72_11610, E6C72_11645.
  Oxalosuccinate <=> 2-Oxoglutarate. Oxalosuccinate <=> 2-Oxoglutarate + CO2 (R00268, EC 1.1.1.42). Catalysed by isocitrate dehydrogenase: E6C72_11610, E6C72_11645.
  2-Oxoglutarate <=> L-Glutamate. L-Glutamate + NADP+ + H2O <=> 2-Oxoglutarate + Ammonia + NADPH + H+ (R00248, EC 1.4.1.13). Catalysed by glutamate synthase (NADPH) large chain: gltB (E6C72_04930); glutamate synthase (NADPH) small chain: E6C72_04935.
  5-Aminopentanoate <=> 5-Oxopentanoate. 5-Aminopentanoate + 2-Oxoglutarate <=> 5-Oxopentanoate + L-Glutamate (R02274, EC 2.6.1.48). Catalysed by 4-aminobutyrate aminotransferase / (S)-3-amino-2-methylpropionate transaminase / 5-aminovalerate transaminase: gabT (E6C72_19480).
  5-Oxopentanoate <=> Glutarate. 5-Oxopentanoate + NAD+ + H2O <=> Glutarate + NADH + H+ (R02401, EC 1.2.1.20). Catalysed by succinate-semialdehyde dehydrogenase / glutarate-semialdehyde dehydrogenase: E6C72_17895, E6C72_19475, E6C72_22820.
  Glutarate <=> Glutaryl-CoA. Glutarate + Succinyl-CoA <=> Glutaryl-CoA + Succinate (R13035, EC 2.8.3.-). Catalysed by glutaryl-CoA transferase: E6C72_19485.
  Glutaryl-CoA <=> Crotonoyl-CoA. Glutaryl-CoA + Electron-transferring flavoprotein <=> Crotonoyl-CoA + Reduced electron-transferring flavoprotein + CO2 (R02488, EC 1.3.8.6). Catalysed by glutaryl-CoA dehydrogenase: E6C72_26340.
  Delta1-Piperideine-2-carboxylate <=> L-Pipecolate. L-Pipecolate + NADP+ <=> Delta1-Piperideine-2-carboxylate + NADPH + H+ (R02203, EC 1.5.1.1). Catalysed by 1-piperideine-2-carboxylate/1-pyrroline-2-carboxylate reductase [NAD(P)H]: E6C72_20585.
  L-Pipecolate <=> (S)-2,3,4,5-Tetrahydropyridine-2-carboxylate. (S)-2,3,4,5-Tetrahydropyridine-2-carboxylate <=> L-Pipecolate (R08414). Catalysed by L-pipecolate oxidase: E6C72_13890.
  L-2-Aminoadipate 6-semialdehyde <=> L-2-Aminoadipate (R13037). Catalysed by L-aminoadipate-semialdehyde dehydrogenase: E6C72_18870.
  2-Oxoadipate <=> (R)-2-Hydroxyglutarate. 2-Oxoadipate + Oxygen <=> (R)-2-Hydroxyglutarate + CO2 (R13011, EC 1.13.11.93). Catalysed by 2-oxoadipate dioxygenase/decarboxylase: E6C72_13880.
  trans-Cinnamate <=> cis-3-(3-Carboxyethenyl)-3,5-cyclohexadiene-1,2-diol. trans-Cinnamate + Oxygen + NADH + H+ <=> cis-3-(3-Carboxyethenyl)-3,5-cyclohexadiene-1,2-diol + NAD+ (R06783, EC 1.14.12.19). Catalysed by 3-phenylpropionate/trans-cinnamate dioxygenase ferredoxin reductase component: E6C72_25350, E6C72_28700.
  trans-3-Hydroxycinnamate <=> trans-2,3-Dihydroxycinnamate. trans-3-Hydroxycinnamate + Oxygen + NADH + H+ <=> trans-2,3-Dihydroxycinnamate + H2O + NAD+ (R06787, EC 1.14.13.127). Catalysed by 3-(3-hydroxy-phenyl)propionate hydroxylase: E6C72_02340, E6C72_20400.
  CO2 <=> Formylmethanofuran. Formylmethanofuran + 2 Oxidized ferredoxin + H2O <=> Methanofuran + 2 Reduced ferredoxin + CO2 + 2 H+ (R03015, EC 1.2.7.12). Catalysed by formylmethanofuran dehydrogenase subunit B: E6C72_18265, E6C72_22440.
  Formylmethanofuran <=> 5-Formyl-5,6,7,8-tetrahydromethanopterin. Formylmethanofuran + 5,6,7,8-Tetrahydromethanopterin <=> Methanofuran + 5-Formyl-5,6,7,8-tetrahydromethanopterin (R03390, EC 2.3.1.101). Catalysed by formylmethanofuran--tetrahydromethanopterin N-formyltransferase: fhcD (E6C72_18275), fhcD (E6C72_22430).
  5-Formyl-5,6,7,8-tetrahydromethanopterin <=> 5,10-Methenyltetrahydromethanopterin. 5,10-Methenyltetrahydromethanopterin + H2O <=> 5-Formyl-5,6,7,8-tetrahydromethanopterin + H+ (R03464, EC 3.5.4.27). Catalysed by methenyltetrahydromethanopterin cyclohydrolase: E6C72_18245, E6C72_22455.
  Acetate <=> Acetyl-CoA. ATP + Acetate + CoA <=> AMP + Diphosphate + Acetyl-CoA (R00235, EC 6.2.1.1). Catalysed by acetyl-CoA synthetase: acs (E6C72_02150), E6C72_14240, E6C72_17735.
  CO2 <=> Formate. CO2 + Hydrogen <=> Formate (R12754, EC 1.17.98.5). Catalysed by formate dehydrogenase (hydrogenase) / hydrogen-dependent carbon dioxide reductase: E6C72_14960.
  10-Formyltetrahydrofolate <=> 5,10-Methenyltetrahydrofolate. 5,10-Methenyltetrahydrofolate + H2O <=> 10-Formyltetrahydrofolate + H+ (R01655, EC 3.5.4.9). Catalysed by methylenetetrahydrofolate dehydrogenase (NADP+) / methenyltetrahydrofolate cyclohydrolase: folD (E6C72_05180).
  5,10-Methenyltetrahydrofolate <=> 5,10-Methylenetetrahydrofolate. 5,10-Methylenetetrahydrofolate + NADP+ <=> 5,10-Methenyltetrahydrofolate + NADPH (R01220, EC 1.5.1.5). Catalysed by methylenetetrahydrofolate dehydrogenase (NADP+) / methenyltetrahydrofolate cyclohydrolase: folD.
  5,10-Methylenetetrahydrofolate <=> 5-Methyltetrahydrofolate. 5-Methyltetrahydrofolate + NAD+ <=> 5,10-Methylenetetrahydrofolate + NADH + H+ (R07168, EC 1.5.1.54). Catalysed by methylenetetrahydrofolate reductase (NADH): metF (E6C72_08085).
  Naphthalene <=> cis-1,2-Dihydronaphthalene-1,2-diol. Naphthalene + Oxygen + NADH + H+ <=> cis-1,2-Dihydronaphthalene-1,2-diol + NAD+ (R02968, EC 1.14.12.12). Catalysed by naphthalene 1,2-dioxygenase ferredoxin component: E6C72_28685.
  (2R)-3-Sulfolactate <=> 3-Sulfopyruvate. (2R)-3-Sulfolactate + NAD+ <=> 3-Sulfopyruvate + NADH + H+ (R07136, EC 1.1.1.37). Catalysed by malate dehydrogenase: mdh.
  D-Galactonate <=> 2-Dehydro-3-deoxy-D-galactonate. D-Galactonate <=> 2-Dehydro-3-deoxy-D-galactonate + H2O (R03033, EC 4.2.1.6). Catalysed by galactonate dehydratase: E6C72_15610.
  D-Glyceraldehyde <=> D-Glycerate. D-Glyceraldehyde + H2O + Oxidized ferredoxin <=> D-Glycerate + H+ + Reduced ferredoxin (R08571, EC 1.2.7.5). Catalysed by aldehyde:ferredoxin oxidoreductase: E6C72_23475.
  3-Oxopropanoate <=> Acetyl-CoA. 3-Oxopropanoate + CoA + NAD+ <=> Acetyl-CoA + CO2 + NADH + H+ (R00705, EC 1.2.1.18, 1.2.1.27). Catalysed by malonate-semialdehyde dehydrogenase (acetylating) / methylmalonate-semialdehyde dehydrogenase: E6C72_13820, E6C72_25545, E6C72_26305.
  3-Oxopropanoate <=> Acetyl-CoA. 3-Oxopropanoate + CoA + NADP+ <=> Acetyl-CoA + CO2 + NADPH + H+ (R00706, EC 1.2.1.18). Catalysed by malonate-semialdehyde dehydrogenase (acetylating) / methylmalonate-semialdehyde dehydrogenase: E6C72_13820, E6C72_25545, E6C72_26305.
  D-Fructose 6-phosphate <=> D-Fructose 1,6-bisphosphate. ATP + D-Fructose 6-phosphate <=> ADP + D-Fructose 1,6-bisphosphate (R00756, EC 2.7.1.11). Catalysed by ATP-dependent phosphofructokinase / diphosphate-dependent phosphofructokinase: E6C72_11885.
  Methanol <=> Formaldehyde. Methanol + 2 Ferricytochrome cL <=> Formaldehyde + 2 Ferrocytochrome cL + 2 H+ (R01146, EC 1.1.2.10). Catalysed by lanthanide-dependent methanol dehydrogenase: E6C72_22375.
  Thiosulfate <=> Sulfate. Thiosulfate + 5 H2O + 8 Ferricytochrome c <=> 2 Sulfate + 8 Ferrocytochrome c + 10 H+ (R10151). Catalysed by sulfur-oxidizing protein SoxY: E6C72_17520, E6C72_22470.
  Anthranilate <=> Catechol. Anthranilate + Oxygen + NADH + H+ <=> Catechol + Ammonia + CO2 + NAD+ (R00823, EC 1.14.12.1). Catalysed by anthranilate 1,2-dioxygenase large subunit: E6C72_25335; anthranilate 1,2-dioxygenase small subunit: E6C72_25340; anthranilate 1,2-dioxygenase ferredoxin component: E6C72_25345.
  Anthranilate <=> Catechol. Anthranilate + Oxygen + NADPH + H+ <=> Catechol + Ammonia + CO2 + NADP+ (R00825, EC 1.14.12.1). Catalysed by anthranilate 1,2-dioxygenase large subunit: E6C72_25335; anthranilate 1,2-dioxygenase small subunit: E6C72_25340; anthranilate 1,2-dioxygenase ferredoxin component: E6C72_25345.
  Salicylate <=> 2,5-Dihydroxybenzoate. Salicylate + NADH + Oxygen + H+ <=> 2,5-Dihydroxybenzoate + NAD+ + H2O (R07709, EC 1.14.13.172). Catalysed by naphthalene 1,2-dioxygenase ferredoxin component: E6C72_28685; salicylate 5-hydroxylase large subunit: E6C72_28695; salicylate 5-hydroxylase small subunit: E6C72_28690.
  Salicylate <=> 2,5-Dihydroxybenzoate. Salicylate + NADPH + Oxygen + H+ <=> 2,5-Dihydroxybenzoate + NADP+ + H2O (R07710, EC 1.14.13.172). Catalysed by naphthalene 1,2-dioxygenase ferredoxin component: E6C72_28685; salicylate 5-hydroxylase large subunit: E6C72_28695; salicylate 5-hydroxylase small subunit: E6C72_28690.
  (Z)-But-2-ene-1,2,3-tricarboxylate <=> (2S,3R)-3-Hydroxybutane-1,2,3-tricarboxylate. (2S,3R)-3-Hydroxybutane-1,2,3-tricarboxylate <=> (Z)-But-2-ene-1,2,3-tricarboxylate + H2O (R04425, EC 4.2.1.99). Catalysed by aconitate hydratase 2 / 2-methylisocitrate dehydratase: acnB; aconitate hydratase A / 2-methylisocitrate dehydratase: acnA.
  Acetaldehyde <=> Acetate. Acetaldehyde + NAD+ + H2O <=> Acetate + NADH + H+ (R00710, EC 1.2.1.3). Catalysed by aldehyde dehydrogenase (NAD+): E6C72_17880, E6C72_22830, E6C72_24030, E6C72_28585.
  Acetaldehyde <=> Acetate. Acetaldehyde + NADP+ + H2O <=> Acetate + NADPH + H+ (R00711, EC 1.2.1.-). Catalysed by aldehyde dehydrogenase: E6C72_27265.
  Acetylene <=> Ethylene. Acetylene + Reduced ferredoxin + 2 H+ + ATP + H2O <=> Ethylene + Oxidized ferredoxin + ADP + Orthophosphate (R05496, EC 1.18.6.1). Catalysed by nitrogenase molybdenum-iron protein alpha chain: nifD (E6C72_07845); nitrogenase iron protein NifH: nifH (E6C72_07850); nitrogenase molybdenum-iron protein beta chain: nifK (E6C72_07840).
  Glycolate <=> Glyoxylate. Glycolate + NADP+ <=> Glyoxylate + NADPH + H+ (R00465, EC 1.1.1.79). Catalysed by glyoxylate/hydroxypyruvate reductase: E6C72_05665, E6C72_22840.
  Glycolate <=> Glyoxylate. Glycolate + Oxygen <=> Glyoxylate + Hydrogen peroxide (R00475, EC 1.1.3.15). Catalysed by glycolate dehydrogenase FAD-linked subunit: E6C72_06425; glycolate dehydrogenase FAD-binding subunit: glcE (E6C72_06430); glycolate dehydrogenase iron-sulfur subunit: glcF (E6C72_06435).
  Glycolate <=> Glyoxylate. Glycolate + Acceptor <=> Glyoxylate + Reduced acceptor (R00476, EC 1.1.99.14). Catalysed by glycolate dehydrogenase FAD-linked subunit: E6C72_06425; glycolate dehydrogenase FAD-binding subunit: glcE; glycolate dehydrogenase iron-sulfur subunit: glcF.
  Glycolate <=> Glyoxylate. Glycolate + NAD+ <=> Glyoxylate + NADH + H+ (R00717, EC 1.1.1.26). Catalysed by glyoxylate reductase: E6C72_03505.
  Succinate <=> Succinyl-CoA. Succinyl-CoA + Acetate <=> Acetyl-CoA + Succinate (R10343, EC 2.8.3.18). Catalysed by succinyl-CoA:acetate CoA-transferase: E6C72_27225.
  Fumarate + Acetoacetate <=> 4-Fumarylacetoacetate. Acetoacetate + Fumarate <=> 4-Fumarylacetoacetate + H2O (R01364, EC 3.7.1.2). Catalysed by fumarylacetoacetate (FAA) hydrolase: E6C72_02320.
  (S)-Malate <=> Glyoxylate. (S)-Malate + CoA <=> Acetyl-CoA + H2O + Glyoxylate (R00472, EC 2.3.3.9). Catalysed by malate synthase: aceB (E6C72_02670), E6C72_20005.
  Pyruvate <=> Phosphoenolpyruvate. ATP + Pyruvate <=> ADP + Phosphoenolpyruvate (R00200, EC 2.7.1.40). Catalysed by pyruvate kinase: pyk (E6C72_13545), pyk (E6C72_16540), pyk (E6C72_25695).
  Phosphonoacetaldehyde <=> Acetaldehyde. Phosphonoacetaldehyde + H2O <=> Acetaldehyde + Orthophosphate (R00747, EC 3.11.1.1). Catalysed by phosphonoacetaldehyde hydrolase: E6C72_13600.
  Pyruvate <=> Acetyl-CoA. Pyruvate + CoA + NAD+ <=> Acetyl-CoA + CO2 + NADH + H+ (R00209, EC 1.2.1.104). Catalysed by pyruvate dehydrogenase E1 component subunit alpha: pdhA (E6C72_10780); pyruvate dehydrogenase E1 component subunit beta: E6C72_10775; pyruvate dehydrogenase E1 component: E6C72_17445; dihydrolipoyl dehydrogenase: E6C72_02520, lpdA (E6C72_10760); pyruvate dehydrogenase E2 component (dihydrolipoyllysine-residue acetyltransferase): E6C72_08010, E6C72_10770.
  Pyruvate <=> Acetyl-CoA. Acetyl-CoA + Formate <=> CoA + Pyruvate (R00212, EC 2.3.1.54). Catalysed by formate C-acetyltransferase: pflB (E6C72_19875).
  Pyruvate + Succinate semialdehyde <=> 2,4-Dihydroxyhept-2-enedioate. Succinate semialdehyde + Pyruvate <=> 2,4-Dihydroxyhept-2-enedioate (R01647, EC 4.1.2.52). Catalysed by 4-hydroxy-2-oxoheptanedioate aldolase: hpaI (E6C72_14825).
  Succinate semialdehyde <=> Succinate. Succinate semialdehyde + NAD+ + H2O <=> Succinate + NADH + H+ (R00713, EC 1.2.1.16). Catalysed by succinate-semialdehyde dehydrogenase / glutarate-semialdehyde dehydrogenase: E6C72_17895, E6C72_19475, E6C72_22820.
  Succinate semialdehyde <=> Succinate. Succinate semialdehyde + NADP+ + H2O <=> Succinate + NADPH + H+ (R00714, EC 1.2.1.16, 1.2.1.79). Catalysed by succinate-semialdehyde dehydrogenase / glutarate-semialdehyde dehydrogenase: E6C72_17895, E6C72_19475, E6C72_22820.
  (S)-3-Hydroxybutanoyl-CoA <=> Acetoacetyl-CoA. (S)-3-Hydroxybutanoyl-CoA + NADP+ <=> Acetoacetyl-CoA + NADPH + H+ (R01976, EC 1.1.1.157). Catalysed by 3-hydroxybutyryl-CoA dehydrogenase: paaC, E6C72_29035, E6C72_30120.
  4-Methylcatechol <=> 3-Methyl-cis,cis-hexadienedioate. 4-Methylcatechol + Oxygen <=> 3-Methyl-cis,cis-hexadienedioate (R05299, EC 1.13.11.1). Catalysed by catechol 1,2-dioxygenase: catA.
  3-Methyl-cis,cis-hexadienedioate <=> 3-Methylmuconolactone (R09229, EC 5.5.1.1). Catalysed by muconate cycloisomerase: E6C72_15500, E6C72_25325.
  Oxaloacetate <=> Phosphoenolpyruvate. GTP + Oxaloacetate <=> GDP + Phosphoenolpyruvate + CO2 (R00431, EC 4.1.1.32). Catalysed by phosphoenolpyruvate carboxykinase (GTP): E6C72_04725.
  Oxaloacetate <=> Phosphoenolpyruvate. ITP + Oxaloacetate <=> IDP + Phosphoenolpyruvate + CO2 (R00726, EC 4.1.1.32). Catalysed by phosphoenolpyruvate carboxykinase (GTP): E6C72_04725.
  L-Glutamate <=> L-Glutamine. 2 L-Glutamate + NADP+ <=> L-Glutamine + 2-Oxoglutarate + NADPH + H+ (R00114, EC 1.4.1.13). Catalysed by glutamate synthase (NADPH) large chain: gltB; glutamate synthase (NADPH) small chain: E6C72_04935.
  L-Glutamate <=> 2-Oxoglutarate. L-Glutamate + NAD+ + H2O <=> 2-Oxoglutarate + Ammonia + NADH + H+ (R00243, EC 1.4.1.2). Catalysed by glutamate dehydrogenase: E6C72_15445.
  2-Oxoglutarate <=> Succinyl-CoA. 2-Oxoglutarate + CoA + NAD+ <=> Succinyl-CoA + CO2 + NADH + H+ (R08549, EC 1.2.1.105). Catalysed by 2-oxoglutarate dehydrogenase E1 component: E6C72_05795; dihydrolipoyl dehydrogenase: E6C72_02520, lpdA; 2-oxoglutarate dehydrogenase E2 component (dihydrolipoamide succinyltransferase): odhB (E6C72_05790).
  4-Aminobutanoate <=> Succinate semialdehyde. 4-Aminobutanoate + 2-Oxoglutarate <=> Succinate semialdehyde + L-Glutamate (R01648, EC 2.6.1.19). Catalysed by 4-aminobutyrate aminotransferase / (S)-3-amino-2-methylpropionate transaminase / 5-aminovalerate transaminase: gabT.
  4-Aminobutanoate <=> Succinate semialdehyde. 4-Aminobutanoate + Pyruvate <=> Succinate semialdehyde + L-Alanine (R10178, EC 2.6.1.96). Catalysed by 4-aminobutyrate---pyruvate transaminase: E6C72_03860.
  L-Glutamate <=> L-Glutamyl-tRNA(Glu). tRNA(Glu) + L-Glutamate + ATP <=> L-Glutamyl-tRNA(Glu) + Diphosphate + AMP (R05578, EC 6.1.1.17). Catalysed by glutamyl-tRNA synthetase: E6C72_01385, E6C72_11225.
  L-Glutamyl-tRNA(Glu) <=> (S)-4-Amino-5-oxopentanoate. L-Glutamyl-tRNA(Glu) + NADPH + H+ <=> (S)-4-Amino-5-oxopentanoate + tRNA(Glu) + NADP+ (R04109, EC 1.2.1.70). Catalysed by glutamyl-tRNA reductase: E6C72_03895.
  (S)-4-Amino-5-oxopentanoate <=> 5-Aminolevulinate. 5-Aminolevulinate <=> (S)-4-Amino-5-oxopentanoate (R02272, EC 5.4.3.8). Catalysed by glutamate-1-semialdehyde 2,1-aminomutase: E6C72_14720.
  5-Aminolevulinate <=> Porphobilinogen. 2 5-Aminolevulinate <=> Porphobilinogen + 2 H2O (R00036, EC 4.2.1.24). Catalysed by porphobilinogen synthase: hemB (E6C72_10205).
  Porphobilinogen <=> Hydroxymethylbilane. 4 Porphobilinogen + H2O <=> Hydroxymethylbilane + 4 Ammonia (R00084, EC 2.5.1.61). Catalysed by hydroxymethylbilane synthase: hemC (E6C72_02605).
  Hydroxymethylbilane <=> Uroporphyrinogen III. Hydroxymethylbilane <=> Uroporphyrinogen III + H2O (R03165, EC 4.2.1.75). Catalysed by uroporphyrinogen-III synthase: E6C72_02610, E6C72_29245.
  Uroporphyrinogen III <=> Precorrin 2. 2 S-Adenosyl-L-methionine + Uroporphyrinogen III <=> 2 S-Adenosyl-L-homocysteine + Precorrin 2 (R03194, EC 2.1.1.107). Catalysed by uroporphyrin-III C-methyltransferase: cobA (E6C72_27075), cobA (E6C72_28960).
  Isocitrate <=> Glyoxylate. Isocitrate <=> Succinate + Glyoxylate (R00479, EC 4.1.3.1). Catalysed by isocitrate/methylisocitrate lyase: aceA (E6C72_26205).
  3-Phospho-D-glycerate <=> 3-Phosphonooxypyruvate. 3-Phospho-D-glycerate + NAD+ <=> 3-Phosphonooxypyruvate + NADH + H+ (R01513, EC 1.1.1.95). Catalysed by D-3-phosphoglycerate dehydrogenase / 2-oxoglutarate reductase: serA (E6C72_08670).
  Glycerone phosphate <=> Methylglyoxal. Glycerone phosphate <=> Methylglyoxal + Orthophosphate (R01016, EC 4.2.3.3). Catalysed by methylglyoxal synthase: E6C72_27880.
  D-Fructose 6-phosphate <=> D-Fructose 1,6-bisphosphate. Diphosphate + D-Fructose 6-phosphate <=> Orthophosphate + D-Fructose 1,6-bisphosphate (R00764, EC 2.7.1.90). Catalysed by ATP-dependent phosphofructokinase / diphosphate-dependent phosphofructokinase: E6C72_11885.
  D-Ribose 5-phosphate <=> 5-Phospho-alpha-D-ribose 1-diphosphate. ATP + D-Ribose 5-phosphate <=> AMP + 5-Phospho-alpha-D-ribose 1-diphosphate (R01049, EC 2.7.6.1). Catalysed by ribose-phosphate pyrophosphokinase: E6C72_01070, prs (E6C72_30000).
  N6-Hydroxy-L-lysine <=> N6-Acetyl-N6-hydroxy-L-lysine. Acetyl-CoA + N6-Hydroxy-L-lysine <=> CoA + N6-Acetyl-N6-hydroxy-L-lysine (R03168, EC 2.3.1.102). Catalysed by acetyl CoA:N6-hydroxylysine acetyl transferase: E6C72_28500.
  D-Lysine <=> 6-Amino-2-oxohexanoate. D-Lysine + 2-Oxo acid <=> 6-Amino-2-oxohexanoate + D-Amino acid (R02851, EC 2.6.1.21). Catalysed by D-alanine transaminase: E6C72_14020.
  Delta1-Piperideine-2-carboxylate <=> L-Pipecolate. L-Pipecolate + NAD+ <=> Delta1-Piperideine-2-carboxylate + NADH + H+ (R02201, EC 1.5.1.1). Catalysed by 1-piperideine-2-carboxylate/1-pyrroline-2-carboxylate reductase [NAD(P)H]: E6C72_20585.
  L-Serine <=> O-Acetyl-L-serine. L-Serine + Acetyl-CoA <=> O-Acetyl-L-serine + CoA (R00586, EC 2.3.1.30). Catalysed by serine O-acetyltransferase: cysE (E6C72_00230), cysE (E6C72_07250), E6C72_13040, cysE (E6C72_17810), cysE (E6C72_26520).
  Hydrogen sulfide + O-Acetyl-L-serine <=> Acetate + L-Cysteine. O-Acetyl-L-serine + Hydrogen sulfide <=> L-Cysteine + Acetate (R00897, EC 2.5.1.47). Catalysed by cysteine synthase: cysK (E6C72_06165), E6C72_09685, E6C72_11360.
  L-Serine <=> 5,10-Methylenetetrahydromethanopterin. L-Serine + 5,6,7,8-Tetrahydromethanopterin <=> 5,10-Methylenetetrahydromethanopterin + Glycine + H2O (R09099, EC 2.1.2.1). Catalysed by glycine hydroxymethyltransferase: E6C72_08545, E6C72_18090.
  5,10-Methylenetetrahydromethanopterin <=> 5,10-Methenyltetrahydromethanopterin. 5,10-Methylenetetrahydromethanopterin + NADP+ <=> 5,10-Methenyltetrahydromethanopterin + NADPH (R08059, EC 1.5.1.-). Catalysed by methylene-tetrahydromethanopterin dehydrogenase: E6C72_18255, E6C72_22450.
  2-Phospho-D-glycerate <=> 3-Phospho-D-glycerate (R01518, EC 5.4.2.11, 5.4.2.12). Catalysed by 2,3-bisphosphoglycerate-dependent phosphoglycerate mutase: gpmA (E6C72_13005); 2,3-bisphosphoglycerate-independent phosphoglycerate mutase: E6C72_01650.
  alpha-D-Glucose 6-phosphate <=> beta-D-Fructose 6-phosphate (R02740, EC 5.3.1.9). Catalysed by glucose-6-phosphate isomerase: E6C72_07500.
  Toluate <=> cis-1,2-Dihydroxy-4-methylcyclohexa-3,5-diene-1-carboxylate. Toluate + Oxygen + NADPH + H+ <=> cis-1,2-Dihydroxy-4-methylcyclohexa-3,5-diene-1-carboxylate + NADP+ (R05291, EC 1.14.12.-). Catalysed by benzoate/toluate 1,2-dioxygenase subunit alpha: benA; benzoate/toluate 1,2-dioxygenase subunit beta: benB; benzoate/toluate 1,2-dioxygenase reductase component: E6C72_15475.
  cis-1,2-Dihydroxy-4-methylcyclohexa-3,5-diene-1-carboxylate <=> 4-Methylcatechol. cis-1,2-Dihydroxy-4-methylcyclohexa-3,5-diene-1-carboxylate + NADP+ <=> 4-Methylcatechol + CO2 + NADPH + H+ (R05293, EC 1.3.1.67). Catalysed by dihydroxycyclohexadiene carboxylate dehydrogenase: E6C72_15470.
  Homogentisate <=> 4-Maleylacetoacetate. Homogentisate + Oxygen <=> 4-Maleylacetoacetate (R02519, EC 1.13.11.5). Catalysed by homogentisate 1,2-dioxygenase: E6C72_02325, E6C72_25585.
  4-Maleylacetoacetate <=> 4-Fumarylacetoacetate (R03181, EC 5.2.1.2). Catalysed by maleylacetoacetate isomerase: maiA (E6C72_02265), maiA (E6C72_28710).
  2,5-Dihydroxybenzoate <=> Maleylpyruvate. 2,5-Dihydroxybenzoate + Oxygen <=> Maleylpyruvate (R02656, EC 1.13.11.4). Catalysed by gentisate 1,2-dioxygenase: gtdA (E6C72_28680).
  3-Fumarylpyruvate <=> Fumarate + Pyruvate. 3-Fumarylpyruvate + H2O <=> Fumarate + Pyruvate (R01085, EC 3.7.1.20). Catalysed by fumarylpyruvate hydrolase: E6C72_05470, E6C72_28715.
  4-Hydroxybenzoate <=> Phenol. 4-Hydroxybenzoate <=> Phenol + CO2 (R01238, EC 4.1.1.61). Catalysed by flavin prenyltransferase: E6C72_11855.
  3,4-Dihydroxybenzoate <=> 3-Carboxy-cis,cis-muconate. 3,4-Dihydroxybenzoate + Oxygen <=> 3-Carboxy-cis,cis-muconate (R01631, EC 1.13.11.3). Catalysed by protocatechuate 3,4-dioxygenase, alpha subunit: pcaG (E6C72_26030); protocatechuate 3,4-dioxygenase, beta subunit: pcaH (E6C72_26035).
  Formate <=> CO2. Formate + NAD+ <=> H+ + CO2 + NADH (R00519, EC 1.17.1.9). Catalysed by formate dehydrogenase major subunit: E6C72_07650, E6C72_15340, E6C72_22345, E6C72_27280; formate dehydrogenase iron-sulfur subunit: E6C72_07655, E6C72_15345, E6C72_27275; formate dehydrogenase subunit delta: E6C72_15330; formate dehydrogenase subunit gamma: E6C72_07665, E6C72_15350, E6C72_27270; formate dehydrogenase beta subunit: E6C72_22340.
  4-Hydroxybenzoate <=> 3,4-Dihydroxybenzoate. 4-Hydroxybenzoate + Oxygen + NADPH + H+ <=> 3,4-Dihydroxybenzoate + NADP+ + H2O (R01298, EC 1.14.13.2). Catalysed by p-hydroxybenzoate 3-monooxygenase: pobA (E6C72_26510).
  4-Hydroxybenzoate <=> 4-Hydroxybenzoyl-CoA. 4-Hydroxybenzoyl-CoA + H2O <=> 4-Hydroxybenzoate + CoA (R01301, EC 3.1.2.23). Catalysed by 4-hydroxybenzoyl-CoA thioesterase: E6C72_25705.
  Benzoate <=> (1R,6S)-1,6-Dihydroxycyclohexa-2,4-diene-1-carboxylate. Benzoate + NADPH + H+ + Oxygen <=> (1R,6S)-1,6-Dihydroxycyclohexa-2,4-diene-1-carboxylate + NADP+ (R05622, EC 1.14.12.10). Catalysed by benzoate/toluate 1,2-dioxygenase subunit alpha: benA; benzoate/toluate 1,2-dioxygenase subunit beta: benB; benzoate/toluate 1,2-dioxygenase reductase component: E6C72_15475.
  Formylmethanofuran <=> Formate. Formylmethanofuran + H2O <=> Formate + Methanofuran (R08060, EC 1.2.7.12). Catalysed by formylmethanofuran dehydrogenase subunit B: E6C72_18265, E6C72_22440.
  Methylamine <=> Formaldehyde. Methylamine + H2O + 2 Amicyanin <=> Formaldehyde + Ammonia + 2 Reduced amicyanin + 2 H+ (R00606, EC 1.4.9.1). Catalysed by quinohemoprotein amine dehydrogenase: peaA (E6C72_23175).
  S-(Hydroxymethyl)glutathione <=> S-Formylglutathione. S-(Hydroxymethyl)glutathione + NAD+ <=> S-Formylglutathione + NADH + H+ (R06983, EC 1.1.1.284). Catalysed by S-(hydroxymethyl)glutathione dehydrogenase / alcohol dehydrogenase: E6C72_21155.
  S-Formylglutathione <=> Formate. S-Formylglutathione + H2O <=> Formate + Glutathione (R00527, EC 3.1.2.12). Catalysed by S-formylglutathione hydrolase: fghA (E6C72_21150).
  Formaldehyde <=> 5,10-Methylenetetrahydromethanopterin. 5,6,7,8-Tetrahydromethanopterin + Formaldehyde <=> 5,10-Methylenetetrahydromethanopterin + H2O (R08058, EC 4.2.1.147). Catalysed by 5,6,7,8-tetrahydromethanopterin hydro-lyase: fae (E6C72_18135), fae (E6C72_18230), fae (E6C72_22405).
  3-Hydroxybenzaldehyde <=> 3-Hydroxybenzoate. 3-Hydroxybenzaldehyde + NAD+ + H2O <=> 3-Hydroxybenzoate + NADH + H+ (R07667, EC 1.2.1.28). Catalysed by benzaldehyde dehydrogenase (NAD): E6C72_24265.
  4-Hydroxybenzaldehyde <=> 4-Hydroxybenzoate. 4-Hydroxybenzaldehyde + NAD+ + H2O <=> 4-Hydroxybenzoate + NADH + H+ (R01293, EC 1.2.1.28). Catalysed by benzaldehyde dehydrogenase (NAD): E6C72_24265.
  D-Gluconic acid <=> 6-Phospho-D-gluconate. ATP + D-Gluconic acid <=> ADP + 6-Phospho-D-gluconate (R01737, EC 2.7.1.12). Catalysed by gluconokinase: E6C72_26005.
  2-Dehydro-3-deoxy-D-gluconate <=> (4S)-4,6-Dihydroxy-2,5-dioxohexanoate. 2-Dehydro-3-deoxy-D-gluconate + NAD+ <=> (4S)-4,6-Dihydroxy-2,5-dioxohexanoate + NADH + H+ (R01542, EC 1.1.1.127). Catalysed by 2-dehydro-3-deoxy-D-gluconate 5-dehydrogenase: kduD (E6C72_27890).
  L-Aspartate 4-semialdehyde <=> (2S,4S)-4-Hydroxy-2,3,4,5-tetrahydrodipicolinate. L-Aspartate 4-semialdehyde + Pyruvate <=> (2S,4S)-4-Hydroxy-2,3,4,5-tetrahydrodipicolinate + H2O (R10147, EC 4.3.3.7). Catalysed by 4-hydroxy-tetrahydrodipicolinate synthase: E6C72_10170, E6C72_14625, E6C72_18345, E6C72_22915, E6C72_24695.
  2-Oxohept-3-enedioate <=> 2,4-Dihydroxyhept-2-enedioate. 2-Oxohept-3-enedioate + H2O <=> 2,4-Dihydroxyhept-2-enedioate (R04132, EC 4.2.1.-). Catalysed by 2-oxo-hept-3-ene-1,7-dioate hydratase: hpaH (E6C72_14820).
  3-Hydroxypimeloyl-CoA <=> 3-Oxopimeloyl-CoA. 3-Hydroxypimeloyl-CoA + NAD+ <=> 3-Oxopimeloyl-CoA + NADH + H+ (R05305, EC 1.1.1.35). Catalysed by 3-hydroxyacyl-CoA dehydrogenase: E6C72_19580, E6C72_20665.
  3-Oxopimeloyl-CoA <=> Glutaryl-CoA. 3-Oxopimeloyl-CoA + CoA <=> Glutaryl-CoA + Acetyl-CoA (R05586, EC 2.3.1.16). Catalysed by acetyl-CoA acyltransferase: E6C72_19575.
  Xanthine <=> Urate. Xanthine + NAD+ + H2O <=> Urate + NADH + H+ (R02103, EC 1.17.1.4). Catalysed by xanthine dehydrogenase YagR molybdenum-binding subunit: E6C72_13285; xanthine dehydrogenase YagS FAD-binding subunit: E6C72_13290; xanthine dehydrogenase small subunit: xdhA (E6C72_18955); xanthine dehydrogenase large subunit: xdhB (E6C72_18950); xanthine dehydrogenase YagT iron-sulfur-binding subunit: E6C72_13295.
  5-Hydroxyisourate <=> 5-Hydroxy-2-oxo-4-ureido-2,5-dihydro-1H-imidazole-5-carboxylate. 5-Hydroxyisourate + H2O <=> 5-Hydroxy-2-oxo-4-ureido-2,5-dihydro-1H-imidazole-5-carboxylate (R06601, EC 3.5.2.17). Catalysed by 5-hydroxyisourate hydrolase: uraH (E6C72_16625), E6C72_21865.
  (S)-Allantoin <=> Allantoate. (S)-Allantoin + H2O <=> Allantoate (R02425, EC 3.5.2.5). Catalysed by allantoinase: puuE (E6C72_16620).
  Urea <=> HCO3- + Ammonia. Urea + 2 H2O <=> HCO3- + 2 Ammonia (R13420, EC 3.5.1.5). Catalysed by urease subunit alpha: ureC (E6C72_00890); urease subunit beta: E6C72_00895; urease subunit gamma: E6C72_00900.
  Ammonia <=> L-Glutamine. ATP + L-Glutamate + Ammonia <=> ADP + Orthophosphate + L-Glutamine (R00253, EC 6.3.1.2). Catalysed by glutamine synthetase: glnA (E6C72_12585), E6C72_19650.
  Allantoate <=> (S)-Ureidoglycine. Allantoate + H2O <=> (S)-Ureidoglycine + Ammonia + CO2 (R02423, EC 3.5.3.9). Catalysed by allantoate deiminase: E6C72_30150.
  (S)-Allantoin <=> (R)(-)-Allantoin (R03925, EC 5.1.99.3). Catalysed by allantoin racemase: E6C72_23830.
  Acrylic acid <=> Propenoyl-CoA. Acetyl-CoA + Acrylic acid <=> Acetate + Propenoyl-CoA (R05509, EC 2.8.3.12). Catalysed by glutaconate CoA-transferase, subunit A: E6C72_26065; glutaconate CoA-transferase, subunit B: E6C72_26060.
  Acrylic acid <=> Acrylamide. Acrylic acid + Ammonia <=> Acrylamide + H2O (R05551, EC 3.5.1.4). Catalysed by amidase: E6C72_21890, E6C72_24020, E6C72_25085.
  3'-Phosphoadenylyl sulfate <=> Adenylyl sulfate. 3'-Phosphoadenylyl sulfate + H2O <=> Adenylyl sulfate + Orthophosphate (R00508, EC 3.1.3.7). Catalysed by 3'(2'), 5'-bisphosphate nucleotidase: cysQ (E6C72_10850).
  O-Succinyl-L-homoserine + Hydrogen sulfide <=> L-Homocysteine + Succinate (R01288, EC 2.5.1.48, 2.5.1.-). Catalysed by cystathionine gamma-synthase: E6C72_21120; O-succinylhomoserine sulfhydrylase: metZ (E6C72_09510).
  Anthranilate <=> Anthraniloyl-CoA. ATP + Anthranilate + CoA <=> AMP + Diphosphate + Anthraniloyl-CoA (R00982, EC 6.2.1.32). Catalysed by 2-aminobenzoate-CoA ligase: E6C72_16715.
  Nitrogen <=> Ammonia. 16 ATP + Nitrogen + 8 Reduced ferredoxin + 8 H+ + 16 H2O <=> 16 Orthophosphate + 16 ADP + 8 Oxidized ferredoxin + 2 Ammonia + Hydrogen (R05185, EC 1.18.6.1). Catalysed by nitrogenase molybdenum-iron protein alpha chain: nifD; nitrogenase iron protein NifH: nifH; nitrogenase molybdenum-iron protein beta chain: nifK.
  Thiosulfate <=> Sulfite. Thiosulfate + Cyanide ion <=> Sulfite + Thiocyanate (R01931, EC 2.8.1.1). Catalysed by thiosulfate/3-mercaptopyruvate sulfurtransferase: E6C72_09675, E6C72_14120.
  Parapyruvate <=> Pyruvate. Parapyruvate <=> 2 Pyruvate (R00008, EC 4.1.3.17). Catalysed by 4-hydroxy-4-methyl-2-oxoglutarate aldolase: E6C72_01465, E6C72_06405, ligK (E6C72_16035).
  D-Glucose 1-phosphate <=> UDP-glucose. UTP + D-Glucose 1-phosphate <=> Diphosphate + UDP-glucose (R00289, EC 2.7.7.9). Catalysed by UTP--glucose-1-phosphate uridylyltransferase: galU (E6C72_25960).
  UDP-glucose <=> UDP-glucuronate. UDP-glucose + H2O + 2 NAD+ <=> UDP-glucuronate + 2 NADH + 2 H+ (R00286, EC 1.1.1.22). Catalysed by UDPglucose 6-dehydrogenase: E6C72_25965.
  4-Carboxy-4-hydroxy-2-oxoadipate <=> Pyruvate + Oxaloacetate. 4-Carboxy-4-hydroxy-2-oxoadipate <=> Oxaloacetate + Pyruvate (R00350, EC 4.1.3.17). Catalysed by 4-hydroxy-4-methyl-2-oxoglutarate aldolase: E6C72_01465, E6C72_06405, ligK.
  O-Phospho-L-serine <=> L-Serine. O-Phospho-L-serine + H2O <=> L-Serine + Orthophosphate (R00582, EC 3.1.3.3). Catalysed by phosphoserine phosphatase: serB (E6C72_00845).
  Ethanol <=> Acetaldehyde. Ethanol + NADP+ <=> Acetaldehyde + NADPH + H+ (R00746, EC 1.1.1.2). Catalysed by alcohol dehydrogenase (NADP+): E6C72_17950, E6C72_21420.
  Ethanol <=> Acetaldehyde. Ethanol + NAD+ <=> Acetaldehyde + NADH + H+ (R00754, EC 1.1.1.1). Catalysed by alcohol dehydrogenase: E6C72_19490; S-(hydroxymethyl)glutathione dehydrogenase / alcohol dehydrogenase: E6C72_21155; acetaldehyde dehydrogenase / alcohol dehydrogenase: adhE; alcohol dehydrogenase: yiaY (E6C72_00190).
  D-Fructose 1-phosphate <=> Glycerone phosphate. D-Fructose 1-phosphate <=> Glycerone phosphate + D-Glyceraldehyde (R02568, EC 4.1.2.13). Catalysed by fructose-bisphosphate aldolase, class I: E6C72_08320.
  alpha-D-Glucose <=> beta-D-Glucose (R01602, EC 5.1.3.3). Catalysed by aldose 1-epimerase: E6C72_10355, E6C72_13540, E6C72_28355.
  beta-D-Glucose <=> D-Glucono-1,5-lactone. beta-D-Glucose + NAD+ <=> D-Glucono-1,5-lactone + NADH + H+ (R01520, EC 1.1.1.47). Catalysed by glucose 1-dehydrogenase: E6C72_25380.
